Pathway: O-Antigen repeat unit biosynthesis - Bifidobacterium animalis subsp. lactis Bl12
KEGG pathway bani00542
Organism: Bifidobacterium animalis subsp. lactis Bl12 (Prokaryotes > Bacteria > Actinomycetota > Bifidobacterium)
Projected from a reference pathway through KEGG orthologs, so not all of it need apply to this organism.
Class: Metabolism > Glycan biosynthesis and metabolism

[Genes]
  BL12_02655: MraY family glycosyltransferase [K02851; EC 2.7.8.33, 2.7.8.35]
